Cardiolipin Biosynthesis CL(i-12:0/13:0/i-16:0/19:0) (SMP0306283)

Organism: Mus musculus
Category: Metabolite Pathway / Metabolic

Description:
Cardiolipin (CL) is an important component of the inner mitochondrial membrane where it constitutes about 20% of the total lipid composition. It is essential for the optimal function of numerous enzymes that are involved in mitochondrial energy metabolism (Wikipedia). Cardiolipin biosynthesis occurs mainly in the mitochondria, but there also exists an alternative synthesis route for CDP-diacylglycerol that takes place in the endoplasmic reticulum. This second route may supplement this pathway. All membrane-localized enzymes are coloured dark green in the image. First, dihydroxyacetone phosphate (or glycerone phosphate) from glycolysis is used by the cytosolic enzyme glycerol-3-phosphate dehydrogenase [NAD(+)] to synthesize sn-glycerol 3-phosphate. Second, the mitochondrial outer membrane enzyme glycerol-3-phosphate acyltransferase esterifies an acyl-group to the sn-1 position of sn-glycerol 3-phosphate to form 1-acyl-sn-glycerol 3-phosphate (lysophosphatidic acid or LPA). Third, the enzyme 1-acyl-sn-glycerol-3-phosphate acyltransferase converts LPA into phosphatidic acid (PA or 1,2-diacyl-sn-glycerol 3-phosphate) by esterifying an acyl-group to the sn-2 position of the glycerol backbone. PA is then transferred to the inner mitochondrial membrane to continue cardiolipin synthesis. Fourth, magnesium-dependent phosphatidate cytidylyltransferase catalyzes the conversion of PA into CDP-diacylglycerol. Fifth, CDP-diacylglycerol--glycerol-3-phosphate 3-phosphatidyltransferase synthesizes phosphatidylglycerophosphate (PGP). Sixth, phosphatidylglycerophosphatase and protein-tyrosine phosphatase dephosphorylates PGP to form phosphatidylglycerol (PG). Last, cardiolipin synthase catalyzes the synthesis of cardiolipin by transferring a phosphatidyl group from a second CDP-diacylglycerol to PG. It requires a divalent metal cation cofactor.

References:
PMID 3027100, PMID 3755721, PMID 3015943, PMID 1721057, PMID 16682971, PMID 16141072